# De Novo Triacylglycerol Biosynthesis TG(20:3(5Z,8Z,11Z)/22:1(13Z)/24:0) (SMP0076666, PW077682)

Organism: Bos taurus
Category: Metabolic

## Summary
A triglyceride (TG, triacylglycerol, TAG, or triacylglyceride) is an ester derived from glycerol and three fatty acids. Triglycerides are the main constituents of body fat in humans and other animals, as well as vegetable fat. They are also present in the blood to enable the bidirectional transference of adipose fat and blood glucose from the liver, and are a major component of human skin oils (Wikipedia). De novo biosynthesis of triglycerides is also known as the phosphatidic acid pathway, and it is mainly associated with the liver and adipose tissue. All membrane-localized enzymes are coloured dark green in the image. First, dihydroxyacetone phosphate (or glycerone phosphate) from glycolysis is used by the cytosolic enzyme glycerol-3-phosphate dehydrogenase [NAD(+)] to synthesize sn-glycerol 3-phosphate. Second, the mitochondrial outer membrane enzyme glycerol-3-phosphate acyltransferase esterifies an acyl-group to the sn-1 position of sn-glycerol 3-phosphate to form 1-acyl-sn-glycerol 3-phosphate (lysophosphatidic acid or LPA). The next three steps are localized to the endoplasmic reticulum membrane. The enzyme 1-acyl-sn-glycerol-3-phosphate acyltransferase converts LPA into phosphatidic acid (1,2-diacyl-sn-glycerol 3-phosphate) by esterifying an acyl-group to the sn-2 position of the glycerol backbone. Next, magnesium-dependent phosphatidate phosphatase catalyzes the conversion of phosphatidic acid into diacylglycerol. Last, the enzyme diacylglycerol O-acyltransferase synthesizes triacylglycerol from diacylglycerol and a fatty acyl-CoA.

## Proteins
Glycerol-3-phosphate dehydrogenase [NAD(+)], cytoplasmic (GPD1, Q5EA88); Dihydroxyacetone phosphate acyltransferase (GNPAT, A4IF87); Lipin 1 (LPIN1, E1BPE8); Diacylglycerol O-acyltransferase 1 (DGAT1, Q8MK44); 1-acyl-sn-glycerol-3-phosphate acyltransferase alpha (AGPAT1, Q95JH2)

## Metabolites
Coenzyme A; DG(20:3(5Z,8Z,11Z)/22:1(13Z)/0:0); Dihydroxyacetone phosphate; Erucoyl-CoA; Glycerol 3-phosphate; Hydrogen Ion; LPA(20:3(5Z,8Z,11Z)/0:0); Meadoyl-CoA; NAD; NADH; PA(20:3(5Z,8Z,11Z)/22:1(13Z)); Phosphate; TG(20:3(5Z,8Z,11Z)/22:1(13Z)/24:0); Tetracosanoyl-CoA; Water

## Reactions and transport
1. NADH + Dihydroxyacetone phosphate + Hydrogen Ion => NAD + Glycerol 3-phosphate; enzyme: Glycerol-3-phosphate dehydrogenase [NAD(+)], cytoplasmic (GPD1)
2. Meadoyl-CoA + Glycerol 3-phosphate => Coenzyme A + LPA(20:3(5Z,8Z,11Z)/0:0); enzyme: Dihydroxyacetone phosphate acyltransferase (GNPAT)
3. Transport: LPA(20:3(5Z,8Z,11Z)/0:0) [Mitochondrial Outer Membrane] => LPA(20:3(5Z,8Z,11Z)/0:0) [Endoplasmic Reticulum Membrane]
4. LPA(20:3(5Z,8Z,11Z)/0:0) + Erucoyl-CoA => Coenzyme A + PA(20:3(5Z,8Z,11Z)/22:1(13Z)); enzyme: 1-acyl-sn-glycerol-3-phosphate acyltransferase alpha (AGPAT1)
5. Water + PA(20:3(5Z,8Z,11Z)/22:1(13Z)) => Phosphate + DG(20:3(5Z,8Z,11Z)/22:1(13Z)/0:0); enzyme: Lipin 1 (LPIN1)
6. Tetracosanoyl-CoA + DG(20:3(5Z,8Z,11Z)/22:1(13Z)/0:0) => Coenzyme A + TG(20:3(5Z,8Z,11Z)/22:1(13Z)/24:0); enzyme: Diacylglycerol O-acyltransferase 1 (DGAT1)

## Linked pathways
Glycolysis via Dihydroxyacetone phosphate

## References
PMID 8944226